Lactobacillus parabuchneri strain FAM23169 (Tjmoutinho/Lactobacillus): Nicotinate and nicotinamide metabolism
Organism: Lentilactobacillus parabuchneri
11 reactions and 13 genes.
The model file names no subsystems; reactions are grouped by the subsystem or pathway that their identifiers have in BiGG, VMH, KEGG or MetaCyc, so a group may be only a fragment of its pathway.

reaction | equation | compartment | EC | gene rule | PMID
rxn01646_c: N-Ribosylnicotinamide:orthophosphate ribosyltransferase | Phosphate + N-Ribosylnicotinamide <=> H+ + Nicotinamide + Ribose 1-phosphate | cytosol | 2.4.2.1 | 152331_._28_._peg_._1675 | -
rxn00938_c: Nicotinamide amidohydrolase | H2O + Nicotinamide => NH3 + Niacin | cytosol | 3.5.1.19, 3.5.1.4 | 152331_._28_._peg_._2016 | -
rxn01647_c: Nicotinate D-ribonucleoside:orthophosphate ribosyltransferase | Phosphate + Nicotinate D-ribonucleoside <=> H+ + Niacin + Ribose 1-phosphate | cytosol | 2.4.2.1 | 152331_._28_._peg_._1675 | -
rxn01265_c: Nicotinate D-ribonucleotide:diphosphate phosphoribosyltransferase | PPi + Nicotinate ribonucleotide <=> PRPP + Niacin | cytosol | 2.4.2.11 | 152331_._28_._peg_._1871 or 152331_._28_._peg_._315 | -
rxn02402_c: Nicotinate-nucleotide:pyrophosphate phosphoribosyltransferase (carboxylating) | H+ + PRPP + Quinolinate => CO2 + PPi + Nicotinate ribonucleotide | cytosol | 2.4.2.19 | 152331_._28_._peg_._799 or 152331_._28_._peg_._1658 | -
rxn02155_c: ATP:nicotinamide-nucleotide adenylyltransferase | ATP + Nicotinate ribonucleotide <=> PPi + Deamido-NAD | cytosol | 2.7.7.1, 2.7.7.18 | 152331_._28_._peg_._2211 or 152331_._28_._peg_._2211 | -
rxn00138_c: deamido-NAD+:ammonia ligase (AMP-forming) | ATP + NH3 + Deamido-NAD => NAD + PPi + AMP + 2 H+ | cytosol | 6.3.1.5, 6.3.5.1 | 152331_._28_._peg_._1872 | -
rxn00083_c: NADPH:NAD+ oxidoreductase (B-specific) | NAD + NADPH <=> NADH + NADP | cytosol | 1.6.1.1, 1.6.1.2, 1.6.1.3 | (152331_._28_._peg_._1506 or 152331_._28_._peg_._1507) or 152331_._28_._peg_._1508 | -
rxn01671_c: ATP:N-ribosylnicotinamide 5'-phosphotransferase | ATP + N-Ribosylnicotinamide <=> ADP + H+ + Nicotinamide ribonucleotide | cytosol | 2.7.1.22 | 152331_._28_._peg_._2417 | -
rxn00105_c: ATP:nicotinamide-nucleotide adenylyltransferase | ATP + Nicotinamide ribonucleotide <=> NAD + PPi | cytosol | 2.7.7.1, 2.7.7.18 | 152331_._28_._peg_._2211 | -
rxn00077_c: ATP:NAD+ 2'-phosphotransferase | ATP + NAD <=> NADP + ADP + H+ | cytosol | 2.7.1.23 | 152331_._28_._peg_._219 | -

Genes: 152331_._28_._peg_._799, 152331_._28_._peg_._1658, 152331_._28_._peg_._2016, 152331_._28_._peg_._2211, 152331_._28_._peg_._1675, 152331_._28_._peg_._1506, 152331_._28_._peg_._1507, 152331_._28_._peg_._1508, 152331_._28_._peg_._1871, 152331_._28_._peg_._315, 152331_._28_._peg_._2417, 152331_._28_._peg_._219, 152331_._28_._peg_._1872